Metabolic pathways - Actinobacillus succinogenes (part 5 of 6)
KEGG pathway asu01100
Organism: Actinobacillus succinogenes (Prokaryotes > Bacteria > other Gammaproteobacteria > Actinobacillus)
Genes are placed on KEGG's reference pathway by orthology. The organism may not use every step.

[Further reactions]
Xanthosine 5'-phosphate <=> Xanthosine. Xanthosine 5'-phosphate + H2O <=> Xanthosine + Orthophosphate (R02719, EC 3.1.3.5). Catalysed by 5'/3'-nucleotidase: Asuc_0562; 5'-nucleotidase / UDP-sugar diphosphatase: Asuc_1925.
Xanthosine <=> Xanthine. Xanthosine + Orthophosphate <=> Xanthine + alpha-D-Ribose 1-phosphate (R02297, EC 2.4.2.1). Catalysed by purine-nucleoside phosphorylase: Asuc_0624.
dGTP <=> dGMP. dGTP + H2O <=> dGMP + Diphosphate (R01855, EC 3.6.1.-). Catalysed by XTP/dITP diphosphohydrolase: Asuc_1872.
dGTP <=> Deoxyguanosine. dGTP + H2O <=> Deoxyguanosine + Triphosphate (R01856, EC 3.1.5.1). Catalysed by dGTPase: Asuc_1615.
Deoxyguanosine <=> dGMP. dGMP + H2O <=> Deoxyguanosine + Orthophosphate (R01968, EC 3.1.3.5). Catalysed by 5'/3'-nucleotidase: Asuc_0562; 5'-nucleotidase / UDP-sugar diphosphatase: Asuc_1925.
Deoxyguanosine <=> Guanine. Deoxyguanosine + Orthophosphate <=> Guanine + 2-Deoxy-D-ribose 1-phosphate (R01969, EC 2.4.2.1). Catalysed by purine-nucleoside phosphorylase: Asuc_0624.
GTP <=> dGTP. GTP + Formate <=> dGTP + CO2 + H2O (R11633, EC 1.1.98.6). Catalysed by ribonucleoside-triphosphate reductase (formate): Asuc_1407.
Dihydrofolate <=> Folate. Dihydrofolate + NAD+ <=> Folate + NADH + H+ (R02235, EC 1.5.1.3). Catalysed by dihydrofolate reductase: Asuc_0714.
Folate <=> Tetrahydrofolate. Tetrahydrofolate + 2 NAD+ <=> Folate + 2 NADH + 2 H+ (R00937, EC 1.5.1.3). Catalysed by dihydrofolate reductase: Asuc_0714.
Tetrahydrofolate <=> 10-Formyltetrahydrofolate. 10-Formyltetrahydrofolate + H2O <=> Formate + Tetrahydrofolate (R00944, EC 3.5.1.10). Catalysed by formyltetrahydrofolate deformylase: Asuc_1036.
Folinic acid <=> 5,10-Methenyltetrahydrofolate. ATP + Folinic acid + H+ <=> ADP + Orthophosphate + 5,10-Methenyltetrahydrofolate (R02301, EC 6.3.3.2). Catalysed by 5-formyltetrahydrofolate cyclo-ligase: Asuc_0658.
Tetrahydrofolate <=> 10-Formyltetrahydrofolate. L-Methionyl-tRNA + 10-Formyltetrahydrofolate <=> Tetrahydrofolate + N-Formylmethionyl-tRNA (R03940, EC 2.1.2.9). Catalysed by methionyl-tRNA formyltransferase: Asuc_0113.
Tetrahydrofolate <=> 5,10-Methenyltetrahydrofolate. 5'-Phosphoribosylglycinamide + 5,10-Methenyltetrahydrofolate + H2O <=> 5'-Phosphoribosyl-N-formylglycinamide + Tetrahydrofolate (R04326, EC 2.1.2.2). Catalysed by phosphoribosylglycinamide formyltransferase 1: Asuc_0730.
Folate <=> Tetrahydrofolate. Tetrahydrofolate + 2 NADP+ <=> Folate + 2 NADPH + 2 H+ (R00940, EC 1.5.1.3). Catalysed by dihydrofolate reductase: Asuc_0714.
Dihydrofolate <=> Folate. Dihydrofolate + NADP+ <=> Folate + NADPH + H+ (R02236, EC 1.5.1.3). Catalysed by dihydrofolate reductase: Asuc_0714.
L-Methionine <=> Methanethiol. O-Acetyl-L-homoserine + Methanethiol <=> L-Methionine + Acetate (R00651, EC 2.5.1.49). Catalysed by O-acetylhomoserine (thiol)-lyase: Asuc_1623.
Thiosulfate <=> Sulfite. Thiosulfate + Cyanide ion <=> Sulfite + Thiocyanate (R01931, EC 2.8.1.1). Catalysed by thiosulfate sulfurtransferase: Asuc_0089; thiosulfate sulfurtransferase: Asuc_1301.
P1,P4-Bis(5'-adenosyl)tetraphosphate <=> ADP. P1,P4-Bis(5'-adenosyl)tetraphosphate + H2O <=> 2 ADP (R00125, EC 3.6.1.41). Catalysed by bis(5'-nucleosyl)-tetraphosphatase (symmetrical): Asuc_0734.
AMP <=> Adenine. AMP + H2O <=> Adenine + D-Ribose 5-phosphate (R00182, EC 3.2.2.4). Catalysed by pyrimidine/purine-5'-nucleotide nucleosidase: Asuc_1200.
Adenosine <=> Adenine. Adenosine + Orthophosphate <=> Adenine + alpha-D-Ribose 1-phosphate (R01561, EC 2.4.2.1). Catalysed by purine-nucleoside phosphorylase: Asuc_0624; purine-nucleoside/S-methyl-5'-thioadenosine phosphorylase / adenosine deaminase: Asuc_0035.
AMP <=> Adenine. AMP + Diphosphate <=> Adenine + 5-Phospho-alpha-D-ribose 1-diphosphate (R00190, EC 2.4.2.7). Catalysed by adenine phosphoribosyltransferase: Asuc_0970.
ATP <=> AMP. ATP + H2O <=> AMP + Diphosphate (R00087, EC 3.6.1.9). Catalysed by nucleoside triphosphate diphosphatase: Asuc_0054.
ATP <=> 3',5'-Cyclic AMP. ATP <=> 3',5'-Cyclic AMP + Diphosphate (R00089, EC 4.6.1.1). Catalysed by adenylate cyclase, class 1: Asuc_0361.
3',5'-Cyclic AMP <=> AMP. 3',5'-Cyclic AMP + H2O <=> AMP (R00191, EC 3.1.4.53). Catalysed by 3',5'-cyclic-AMP phosphodiesterase: Asuc_0842.
dATP <=> dADP. dATP + Pyruvate <=> dADP + Phosphoenolpyruvate (R01138, EC 2.7.1.40). Catalysed by pyruvate kinase: Asuc_1171.
dADP <=> dAMP. ATP + dAMP <=> ADP + dADP (R01547, EC 2.7.4.3). Catalysed by adenylate kinase: Asuc_1819.
dAMP <=> Deoxyadenosine. dAMP + H2O <=> Deoxyadenosine + Orthophosphate (R02088, EC 3.1.3.5). Catalysed by 5'/3'-nucleotidase: Asuc_0562; 5'-nucleotidase / UDP-sugar diphosphatase: Asuc_1925.
Deoxyadenosine <=> Adenine. Deoxyadenosine + Orthophosphate <=> Adenine + 2-Deoxy-D-ribose 1-phosphate (R02557, EC 2.4.2.1). Catalysed by purine-nucleoside phosphorylase: Asuc_0624.
ATP <=> dATP. ATP + Formate <=> dATP + CO2 + H2O (R11634, EC 1.1.98.6). Catalysed by ribonucleoside-triphosphate reductase (formate): Asuc_1407.
Dimethyl sulfide <=> Dimethyl sulfoxide. Dimethyl sulfide + Menaquinone + H2O <=> Dimethyl sulfoxide + Menaquinol (R09501, EC 1.8.5.3). Catalysed by anaerobic dimethyl sulfoxide reductase subunit A: Asuc_1523; anaerobic dimethyl sulfoxide reductase subunit B: Asuc_1522; anaerobic dimethyl sulfoxide reductase subunit C: Asuc_1521.
1-(5'-Phosphoribosyl)-5-amino-4-imidazolecarboxamide <=> 5-Amino-4-imidazolecarboxyamide. 1-(5'-Phosphoribosyl)-5-amino-4-imidazolecarboxamide + Diphosphate <=> 5-Amino-4-imidazolecarboxyamide + 5-Phospho-alpha-D-ribose 1-diphosphate (R04378, EC 2.4.2.7). Catalysed by adenine phosphoribosyltransferase: Asuc_0970.
Hypoxanthine <=> Deoxyinosine. Deoxyinosine + Orthophosphate <=> Hypoxanthine + 2-Deoxy-D-ribose 1-phosphate (R02748, EC 2.4.2.1). Catalysed by purine-nucleoside phosphorylase: Asuc_0624.
IMP <=> Hypoxanthine. IMP + Diphosphate <=> Hypoxanthine + 5-Phospho-alpha-D-ribose 1-diphosphate (R01132, EC 2.4.2.8). Catalysed by hypoxanthine phosphoribosyltransferase: Asuc_0811.
Dimethylallyl diphosphate <=> tRNA containing 6-isopentenyladenosine. Dimethylallyl diphosphate + tRNA adenine <=> Diphosphate + tRNA containing 6-isopentenyladenosine (R01122, EC 2.5.1.75). Catalysed by tRNA dimethylallyltransferase: Asuc_0988.
3-Methyl-2-oxobutanoic acid <=> L-Valine. L-Valine + Pyruvate <=> 3-Methyl-2-oxobutanoic acid + L-Alanine (R01215, EC 2.6.1.66). Catalysed by alanine-synthesizing transaminase: Asuc_0783.
2-Oxobutanoate <=> Propanoyl-CoA. 2-Oxobutanoate + CoA <=> Propanoyl-CoA + Formate (R06987, EC 2.3.1.54). Catalysed by formate C-acetyltransferase: Asuc_0207.
alpha-D-Glucose <=> D-Fructose (R00878, EC 5.3.1.5). Catalysed by xylose isomerase: Asuc_0500.
D-Fructose <=> D-Fructose 6-phosphate. ATP + D-Fructose <=> ADP + D-Fructose 6-phosphate (R00760, EC 2.7.1.4). Catalysed by fructokinase: Asuc_1828.
D-Fructose 1-phosphate <=> Glycerone phosphate. D-Fructose 1-phosphate <=> Glycerone phosphate + D-Glyceraldehyde (R02568, EC 4.1.2.13). Catalysed by fructose-bisphosphate aldolase, class II: Asuc_0536.
D-Fructose 1-phosphate <=> D-Fructose 1,6-bisphosphate. ATP + D-Fructose 1-phosphate <=> ADP + D-Fructose 1,6-bisphosphate (R13203, EC 2.7.1.56). Catalysed by 1-phosphofructokinase: Asuc_0086.
D-Mannose <=> D-Mannose 6-phosphate. Protein N(pi)-phospho-L-histidine + D-Mannose <=> Protein histidine + D-Mannose 6-phosphate (R02630, EC 2.7.1.191). Catalysed by mannose PTS system EIIAB component: Asuc_0286, Asuc_0938; mannose PTS system EIIC component: Asuc_0287, Asuc_0937; mannose PTS system EIID component: Asuc_0288, Asuc_0936.
D-Fructose <=> D-Fructose 1-phosphate. Protein N(pi)-phospho-L-histidine + D-Fructose <=> Protein histidine + D-Fructose 1-phosphate (R03232, EC 2.7.1.202). Catalysed by fructose PTS system EIIB component: Asuc_0586; fructose PTS system EIIBC or EIIC component: Asuc_0085, Asuc_0587.
alpha-D-Glucose <=> beta-D-Glucose (R01602, EC 5.1.3.3). Catalysed by aldose 1-epimerase: Asuc_1901.
alpha-D-Glucose 6-phosphate <=> alpha-D-Glucose. Protein N(pi)-phospho-L-histidine + D-Glucose <=> Protein histidine + alpha-D-Glucose 6-phosphate (R02738, EC 2.7.1.199). Catalysed by sugar PTS system EIIA component: Asuc_0127, Asuc_0996.
CTP <=> CMP. CTP + H2O <=> CMP + Diphosphate (R00515, EC 3.6.1.9). Catalysed by nucleoside triphosphate diphosphatase: Asuc_0054.
CMP <=> Cytosine. CMP + H2O <=> Cytosine + D-Ribose 5-phosphate (R00510, EC 3.2.2.10). Catalysed by pyrimidine/purine-5'-nucleotide nucleosidase: Asuc_1200.
CMP <=> Cytidine. CMP + H2O <=> Cytidine + Orthophosphate (R00511, EC 3.1.3.5). Catalysed by 5'/3'-nucleotidase: Asuc_0562; 5'-nucleotidase / UDP-sugar diphosphatase: Asuc_1925.
Cytidine <=> Uridine. Cytidine + H2O <=> Uridine + Ammonia (R01878, EC 3.5.4.5). Catalysed by cytidine deaminase: Asuc_0425.
Uracil <=> Cytosine. Cytosine + H2O <=> Uracil + Ammonia (R00974, EC 3.5.4.1). Catalysed by cytosine/creatinine deaminase: Asuc_1190.
CMP <=> Cytidine. ATP + Cytidine <=> ADP + CMP (R00513, EC 2.7.1.48). Catalysed by uridine kinase: Asuc_0871.
CMP <=> Cytidine. UTP + Cytidine <=> UDP + CMP (R00516). Catalysed by uridine kinase: Asuc_0871.
CMP <=> Cytidine. GTP + Cytidine <=> GDP + CMP (R00517, EC 2.7.1.48). Catalysed by uridine kinase: Asuc_0871.
CMP <=> Cytidine. dATP + Cytidine <=> dADP + CMP (R01548). Catalysed by uridine kinase: Asuc_0871.
CMP <=> Cytidine. dGTP + Cytidine <=> dGDP + CMP (R02091). Catalysed by uridine kinase: Asuc_0871.
CMP <=> Cytidine. dCTP + Cytidine <=> dCDP + CMP (R02371). Catalysed by uridine kinase: Asuc_0871.
CMP <=> Cytidine. dUTP + Cytidine <=> dUDP + CMP (R02372). Catalysed by uridine kinase: Asuc_0871.
CDP <=> CMP. ATP + CMP <=> ADP + CDP (R00512, EC 2.7.4.25). Catalysed by CMP/dCMP kinase: Asuc_1553.
dCTP <=> dUTP. dCTP + H2O <=> dUTP + Ammonia (R02325, EC 3.5.4.13). Catalysed by dCTP deaminase: Asuc_0872.
dUDP <=> dUMP. ATP + dUMP <=> ADP + dUDP (R02098, EC 2.7.4.9). Catalysed by dTMP kinase: Asuc_1867.
dUTP <=> UTP. UTP + Formate <=> dUTP + CO2 + H2O (R11635, EC 1.1.98.6). Catalysed by ribonucleoside-triphosphate reductase (formate): Asuc_1407.
CTP <=> dCTP. CTP + Formate <=> dCTP + CO2 + H2O (R11636, EC 1.1.98.6). Catalysed by ribonucleoside-triphosphate reductase (formate): Asuc_1407.
Glutaconyl-1-CoA <=> Crotonoyl-CoA. Glutaconyl-1-CoA <=> Crotonoyl-CoA + CO2 (R03028, EC 1.3.8.6, 7.2.4.5). Catalysed by carboxybiotin decarboxylase: Asuc_0301.
L-Serine <=> D-Serine (R00589, EC 5.1.1.10). Catalysed by amino-acid racemase: Asuc_0230.
L-Serine <=> 5,10-Methylenetetrahydromethanopterin. L-Serine + 5,6,7,8-Tetrahydromethanopterin <=> 5,10-Methylenetetrahydromethanopterin + Glycine + H2O (R09099, EC 2.1.2.1). Catalysed by glycine hydroxymethyltransferase: Asuc_1360.
D-Glycerate <=> 2-Hydroxy-3-oxopropanoate. D-Glycerate + NAD+ <=> 2-Hydroxy-3-oxopropanoate + NADH + H+ (R01745, EC 1.1.1.60). Catalysed by 2-hydroxy-3-oxopropionate reductase: Asuc_1858.
D-Glycerate <=> 2-Hydroxy-3-oxopropanoate. D-Glycerate + NADP+ <=> 2-Hydroxy-3-oxopropanoate + NADPH + H+ (R01747, EC 1.1.1.60). Catalysed by 2-hydroxy-3-oxopropionate reductase: Asuc_1858.
Chitobiose <=> N-Acetyl-D-glucosamine. Chitobiose + H2O <=> 2 N-Acetyl-D-glucosamine (R00022, EC 3.2.1.52). Catalysed by beta-N-acetylhexosaminidase: Asuc_0211; hexosaminidase: Asuc_0859.
Uroporphyrinogen I <=> Coproporphyrinogen I. Uroporphyrinogen I <=> Coproporphyrinogen I + 4 CO2 (R04972, EC 4.1.1.37). Catalysed by uroporphyrinogen decarboxylase: Asuc_1982.
Hydroxyproline <=> L-1-Pyrroline-3-hydroxy-5-carboxylate. Hydroxyproline + NAD+ <=> L-1-Pyrroline-3-hydroxy-5-carboxylate + NADH + H+ (R03291, EC 1.5.1.2). Catalysed by pyrroline-5-carboxylate reductase: Asuc_1764.
Hydroxyproline <=> L-1-Pyrroline-3-hydroxy-5-carboxylate. Hydroxyproline + NADP+ <=> L-1-Pyrroline-3-hydroxy-5-carboxylate + NADPH + H+ (R03293, EC 1.5.1.2). Catalysed by pyrroline-5-carboxylate reductase: Asuc_1764.
alpha-D-Ribose 1-phosphate <=> D-Ribose 5-phosphate (R01057, EC 5.4.2.7). Catalysed by phosphopentomutase: Asuc_0625.
UMP <=> UTP. UTP + H2O <=> UMP + Diphosphate (R00662, EC 3.6.1.9). Catalysed by nucleoside triphosphate diphosphatase: Asuc_0054.
UMP <=> Uridine. UMP + H2O <=> Uridine + Orthophosphate (R00963, EC 3.1.3.5). Catalysed by 5'/3'-nucleotidase: Asuc_0562; 5'-nucleotidase / UDP-sugar diphosphatase: Asuc_1925.
UMP <=> Uracil. UMP + Diphosphate <=> Uracil + 5-Phospho-alpha-D-ribose 1-diphosphate (R00966, EC 2.4.2.9). Catalysed by uracil phosphoribosyltransferase: Asuc_1771; pyrimidine operon attenuation protein / uracil phosphoribosyltransferase: Asuc_0731.
UMP <=> Uridine. UTP + Uridine <=> UDP + UMP (R00967). Catalysed by uridine kinase: Asuc_0871.
UMP <=> Uridine. GTP + Uridine <=> GDP + UMP (R00968, EC 2.7.1.48). Catalysed by uridine kinase: Asuc_0871.
UMP <=> Uridine. ITP + Uridine <=> IDP + UMP (R00970). Catalysed by uridine kinase: Asuc_0871.
UMP <=> Uridine. dGTP + Uridine <=> dGDP + UMP (R01880). Catalysed by uridine kinase: Asuc_0871.
UMP <=> Uridine. dTTP + Uridine <=> dTDP + UMP (R02097). Catalysed by uridine kinase: Asuc_0871.
UMP <=> Uridine. dCTP + Uridine <=> dCDP + UMP (R02327). Catalysed by uridine kinase: Asuc_0871.
UMP <=> Uridine. dUTP + Uridine <=> dUDP + UMP (R02332). Catalysed by uridine kinase: Asuc_0871.
UMP <=> Uracil. UMP + H2O <=> Uracil + D-Ribose 5-phosphate (R12955, EC 3.2.2.10). Catalysed by pyrimidine/purine-5'-nucleotide nucleosidase: Asuc_1200.
Riboflavin <=> FMN. FMN + H2O <=> Riboflavin + Orthophosphate (R00548, EC 3.1.3.102, 3.1.3.2). Catalysed by acid phosphatase (class B): Asuc_1410; FMN hydrolase / 5-amino-6-(5-phospho-D-ribitylamino)uracil phosphatase: Asuc_1975.
Thiamin diphosphate <=> Thiamin monophosphate. Thiamin diphosphate + H2O <=> Thiamin monophosphate + Orthophosphate (R00615, EC 3.6.1.-). Catalysed by ribosome biogenesis GTPase / thiamine phosphate phosphatase: Asuc_0993.
Thiamin diphosphate <=> Thiamin triphosphate. Thiamin diphosphate + ADP <=> Thiamin triphosphate + AMP (R11319, EC 2.7.4.3). Catalysed by adenylate kinase: Asuc_1819.
Inositol 1-phosphate <=> myo-Inositol. Inositol 1-phosphate + H2O <=> myo-Inositol + Orthophosphate (R01185, EC 3.1.3.25). Catalysed by myo-inositol-1(or 4)-monophosphatase: Asuc_0861.
Menaquinone <=> Menaquinol. Menaquinone + H+ + NADH <=> Menaquinol + NAD+ (R02964, EC 1.6.5.2). Catalysed by NAD(P)H dehydrogenase (quinone): Asuc_0951.
Links Ubiquinol and Ubiquinone. 2 Ubiquinol + Oxygen + 4 H+ <=> 2 Ubiquinone + 2 H2O + 4 H+ (R11325, EC 7.1.1.7). Catalysed by cytochrome bd ubiquinol oxidase subunit I: Asuc_1797; cytochrome bd ubiquinol oxidase subunit II: Asuc_1796.
meso-2,6-Diaminoheptanedioate <=> UDP-N-acetylmuramoyl-L-alanyl-gamma-D-glutamyl-meso-2,6-diaminopimelate. ATP + UDP-N-acetylmuramoyl-L-alanyl-D-glutamate + meso-2,6-Diaminoheptanedioate <=> ADP + Orthophosphate + UDP-N-acetylmuramoyl-L-alanyl-gamma-D-glutamyl-meso-2,6-diaminopimelate (R02788, EC 6.3.2.13). Catalysed by UDP-N-acetylmuramoyl-L-alanyl-D-glutamate--2,6-diaminopimelate ligase: Asuc_1937.
UDP-N-acetylmuramoyl-L-alanyl-gamma-D-glutamyl-meso-2,6-diaminopimelate <=> UDP-N-acetylmuramoyl-L-alanyl-D-glutamyl-6-carboxy-L-lysyl-D-alanyl-D-alanine. ATP + UDP-N-acetylmuramoyl-L-alanyl-gamma-D-glutamyl-meso-2,6-diaminopimelate + D-Alanyl-D-alanine <=> ADP + Orthophosphate + UDP-N-acetylmuramoyl-L-alanyl-D-glutamyl-6-carboxy-L-lysyl-D-alanyl-D-alanine (R04617, EC 6.3.2.10). Catalysed by UDP-N-acetylmuramoyl-tripeptide--D-alanyl-D-alanine ligase: Asuc_1936.
UDP-N-acetylmuramoyl-L-alanyl-D-glutamyl-6-carboxy-L-lysyl-D-alanyl-D-alanine <=> Undecaprenyl-diphospho-N-acetylmuramoyl-L-alanyl-D-glutamyl-meso-2,6-diaminopimeloyl-D-alanyl-D-alanine. UDP-N-acetylmuramoyl-L-alanyl-D-glutamyl-6-carboxy-L-lysyl-D-alanyl-D-alanine + di-trans,poly-cis-Undecaprenyl phosphate <=> UMP + Undecaprenyl-diphospho-N-acetylmuramoyl-L-alanyl-D-glutamyl-meso-2,6-diaminopimeloyl-D-alanyl-D-alanine (R05630, EC 2.7.8.13). Catalysed by phospho-N-acetylmuramoyl-pentapeptide-transferase: Asuc_1935.
Undecaprenyl-diphospho-N-acetylmuramoyl-L-alanyl-D-glutamyl-meso-2,6-diaminopimeloyl-D-alanyl-D-alanine <=> Undecaprenyl-diphospho-N-acetylmuramoyl-(N-acetylglucosamine)-L-alanyl-D-glutamyl-meso-2,6-diaminopimeloyl-D-alanyl-D-alanine. Undecaprenyl-diphospho-N-acetylmuramoyl-L-alanyl-D-glutamyl-meso-2,6-diaminopimeloyl-D-alanyl-D-alanine + UDP-N-acetyl-alpha-D-glucosamine <=> Undecaprenyl-diphospho-N-acetylmuramoyl-(N-acetylglucosamine)-L-alanyl-D-glutamyl-meso-2,6-diaminopimeloyl-D-alanyl-D-alanine + UDP (R05032, EC 2.4.1.227). Catalysed by UDP-N-acetylglucosamine--N-acetylmuramyl-(pentapeptide) pyrophosphoryl-undecaprenol N-acetylglucosamine transferase: Asuc_1932.
UDP-glucose <=> D-Glucose 1-phosphate. UDP-glucose + H2O <=> UMP + D-Glucose 1-phosphate (R00287, EC 3.6.1.9). Catalysed by nucleoside triphosphate diphosphatase: Asuc_0054.
Sucrose <=> D-Glucose + D-Fructose. Sucrose + H2O <=> D-Fructose + D-Glucose (R00801, EC 3.2.1.20, 3.2.1.26). Catalysed by alpha-glucosidase: Asuc_0149; beta-fructofuranosidase: Asuc_1829.
D-Glucuronolactone <=> D-Glucarate. D-Glucuronolactone + NAD+ + 2 H2O <=> D-Glucarate + NADH + H+ (R02957, EC 1.2.1.3). Catalysed by aldehyde dehydrogenase (NAD+): Asuc_1065.
D-Glucarate <=> 5-Dehydro-4-deoxy-D-glucarate. D-Glucarate <=> 5-Dehydro-4-deoxy-D-glucarate + H2O (R02752, EC 4.2.1.40). Catalysed by glucarate dehydratase: Asuc_1847.
5-Dehydro-4-deoxy-D-glucarate <=> 2-Hydroxy-3-oxopropanoate. 5-Dehydro-4-deoxy-D-glucarate <=> Pyruvate + 2-Hydroxy-3-oxopropanoate (R02754, EC 4.1.2.20). Catalysed by 2-dehydro-3-deoxyglucarate aldolase: Asuc_1859.
D-Glucarate <=> 2-Dehydro-3-deoxy-D-glucarate. D-Glucarate <=> 2-Dehydro-3-deoxy-D-glucarate + H2O (R08056, EC 4.2.1.40). Catalysed by glucarate dehydratase: Asuc_1847.
L-Gulonate <=> D-Fructuronate. L-Gulonate + NAD+ <=> D-Fructuronate + NADH + H+ (R10848, EC 1.1.1.380). Catalysed by L-gulonate 5-dehydrogenase: Asuc_0369.
3-Dehydro-L-gulonate <=> (4R,5S)-4,5,6-Trihydroxy-2,3-dioxohexanoate. 3-Dehydro-L-gulonate + NAD+ <=> (4R,5S)-4,5,6-Trihydroxy-2,3-dioxohexanoate + NADH + H+ (R02637, EC 1.1.1.130). Catalysed by 3-dehydro-L-gulonate 2-dehydrogenase: Asuc_0268.
3-Dehydro-L-gulonate <=> (4R,5S)-4,5,6-Trihydroxy-2,3-dioxohexanoate. 3-Dehydro-L-gulonate + NADP+ <=> (4R,5S)-4,5,6-Trihydroxy-2,3-dioxohexanoate + NADPH + H+ (R02639, EC 1.1.1.130). Catalysed by 3-dehydro-L-gulonate 2-dehydrogenase: Asuc_0268.
3-Dehydro-L-gulonate <=> 3-Dehydro-L-gulonate 6-phosphate. 3-Dehydro-L-gulonate + ATP <=> 3-Dehydro-L-gulonate 6-phosphate + ADP (R07127, EC 2.7.1.53). Catalysed by L-xylulokinase: Asuc_0084, Asuc_0274.
L-Xylulose <=> L-Xylulose 5-phosphate. ATP + L-Xylulose <=> ADP + L-Xylulose 5-phosphate (R01901, EC 2.7.1.53). Catalysed by L-xylulokinase: Asuc_0084, Asuc_0274.
L-Arabinose <=> L-Ribulose (R01761, EC 5.3.1.4). Catalysed by L-arabinose isomerase: Asuc_0494.
O-Succinyl-L-homoserine <=> 2-Oxobutanoate. O-Succinyl-L-homoserine + H2O <=> 2-Oxobutanoate + Succinate + Ammonia (R00999, EC 2.5.1.48). Catalysed by cystathionine gamma-synthase: Asuc_1846.
O-Succinyl-L-homoserine <=> L-Homocysteine. O-Succinyl-L-homoserine + Hydrogen sulfide <=> L-Homocysteine + Succinate (R01288, EC 2.5.1.48). Catalysed by cystathionine gamma-synthase: Asuc_1846.
Indole-3-acetaldehyde <=> Indole-3-acetate. Indole-3-acetaldehyde + NAD+ + H2O <=> Indole-3-acetate + NADH + H+ (R02678, EC 1.2.1.3). Catalysed by aldehyde dehydrogenase (NAD+): Asuc_1065.
3-Hydroxyanthranilate <=> Cinnavalininate. 2 3-Hydroxyanthranilate + 4 Oxygen <=> Cinnavalininate + 2 Superoxide + 2 Hydrogen peroxide + 2 H+ (R02670, EC 1.11.1.6). Catalysed by catalase: Asuc_0654.
Nicotinate D-ribonucleotide <=> Nicotinate. Nicotinate D-ribonucleotide + Diphosphate + ADP + Orthophosphate <=> Nicotinate + 5-Phospho-alpha-D-ribose 1-diphosphate + ATP + H2O + H+ (R01724, EC 6.3.4.21). Catalysed by nicotinate phosphoribosyltransferase: Asuc_0639.
Nicotinate D-ribonucleotide <=> Deamino-NAD+. Deamino-NAD+ + H2O <=> AMP + Nicotinate D-ribonucleotide (R03004, EC 3.6.1.22, 3.6.1.9). Catalysed by NAD+ diphosphatase: Asuc_1981; nucleoside triphosphate diphosphatase: Asuc_0054.
Nicotinate D-ribonucleotide <=> Nicotinate D-ribonucleoside. Nicotinate D-ribonucleotide + H2O <=> Nicotinate D-ribonucleoside + Orthophosphate (R03346, EC 3.1.3.5). Catalysed by 5'/3'-nucleotidase: Asuc_0562; 5'-nucleotidase / UDP-sugar diphosphatase: Asuc_1925.
Nicotinate D-ribonucleoside <=> Nicotinate. Nicotinate D-ribonucleoside + Orthophosphate <=> Nicotinate + alpha-D-Ribose 1-phosphate + H+ (R02295, EC 2.4.2.1). Catalysed by purine-nucleoside phosphorylase: Asuc_0624.
NAD+ <=> NADP+. ATP + NAD+ <=> ADP + NADP+ (R00104, EC 2.7.1.23). Catalysed by NAD+ kinase: Asuc_0885.
NAD+ <=> Nicotinamide. NAD+ + Histone N6-acetyl-L-lysine + H2O <=> Nicotinamide + Histone-L-lysine + O-Acetyl-ADP-ribose + H+ (R10633, EC 2.3.1.286). Catalysed by NAD-dependent protein deacetylase/lipoamidase: Asuc_1371.
NAD+ <=> Nicotinamide. NAD+ + Protein N6-acetyl-L-lysine + H2O <=> Nicotinamide + Protein lysine + O-Acetyl-ADP-ribose + H+ (R10634, EC 2.3.1.286). Catalysed by NAD-dependent protein deacetylase/lipoamidase: Asuc_1371.
NAD+ <=> NADP+. NADPH + NAD+ + H+ <=> NADP+ + NADH + H+ (R13176, EC 7.1.1.1). Catalysed by proton-translocating NAD(P)+ transhydrogenase subunit alpha: Asuc_1021; proton-translocating NAD(P)+ transhydrogenase subunit beta: Asuc_1022.
dGDP <=> dGTP. dGTP + Pyruvate <=> dGDP + Phosphoenolpyruvate (R01858, EC 2.7.1.40). Catalysed by pyruvate kinase: Asuc_1171.
dGDP <=> dGMP. ATP + dGMP <=> ADP + dGDP (R02090, EC 2.7.4.8). Catalysed by guanylate kinase: Asuc_1026.
dCDP <=> dCMP. ATP + dCMP <=> ADP + dCDP (R01665, EC 2.7.4.25). Catalysed by CMP/dCMP kinase: Asuc_1553.
L-Galactonate <=> D-Tagaturonate. L-Galactonate + NAD+ <=> D-Tagaturonate + NADH + H+ (R12146, EC 1.1.1.414). Catalysed by L-galactonate 5-dehydrogenase: Asuc_0159.
L-Alanine <=> D-Alanine (R00401, EC 5.1.1.1). Catalysed by alanine racemase: Asuc_1426.
Formate <=> CO2. Formate + NAD+ <=> H+ + CO2 + NADH (R00519, EC 1.17.1.9). Catalysed by formate dehydrogenase major subunit: Asuc_1264, Asuc_1265; formate dehydrogenase iron-sulfur subunit: Asuc_1263; formate dehydrogenase subunit gamma: Asuc_1262.
L-Arginine <=> D-Arginine (R00567, EC 5.1.1.10). Catalysed by amino-acid racemase: Asuc_0230.
Indole <=> L-Tryptophan. L-Serine + Indole <=> L-Tryptophan + H2O (R00674, EC 4.2.1.20). Catalysed by tryptophan synthase alpha chain: Asuc_1479; tryptophan synthase beta chain: Asuc_1478.
Pyridoxal phosphate <=> Pyridoxamine phosphate. Pyridoxamine phosphate + H2O + Oxygen <=> Pyridoxal phosphate + Ammonia + Hydrogen peroxide (R00277, EC 1.4.3.5). Catalysed by pyridoxamine 5'-phosphate oxidase: Asuc_0247.
Pyridoxamine phosphate <=> Pyridoxamine. ATP + Pyridoxamine <=> ADP + Pyridoxamine phosphate (R02493, EC 2.7.1.35). Catalysed by pyridoxine kinase: Asuc_1126.
D-Gluconic acid <=> D-Glucono-1,5-lactone. D-Glucono-1,5-lactone + H2O <=> D-Gluconic acid (R01519, EC 3.1.1.17). Catalysed by gluconolactonase: Asuc_1854.
D-Gluconic acid <=> 6-Phospho-D-gluconate. ATP + D-Gluconic acid <=> ADP + 6-Phospho-D-gluconate (R01737, EC 2.7.1.12). Catalysed by gluconokinase: Asuc_1154.
2-Dehydro-3-deoxy-D-gluconate <=> (4S)-4,6-Dihydroxy-2,5-dioxohexanoate. 2-Dehydro-3-deoxy-D-gluconate + NAD+ <=> (4S)-4,6-Dihydroxy-2,5-dioxohexanoate + NADH + H+ (R01542, EC 1.1.1.127). Catalysed by 2-dehydro-3-deoxy-D-gluconate 5-dehydrogenase: Asuc_1474.
O-Phospho-L-serine <=> L-Cysteine. O-Phospho-L-serine + Hydrogen sulfide <=> L-Cysteine + Orthophosphate (R07274, EC 2.5.1.47). Catalysed by cysteine synthase: Asuc_2108.
Thymidine <=> dTMP. ATP + Thymidine <=> ADP + dTMP (R01567, EC 2.7.1.21). Catalysed by thymidine kinase: Asuc_2065.
dTTP <=> dTMP. dTTP + H2O <=> dTMP + Diphosphate (R11323, EC 3.6.1.9). Catalysed by nucleoside triphosphate diphosphatase: Asuc_0054.
dTMP <=> Thymine. dTMP + H2O <=> Thymine + 2-Deoxy-D-ribose 1-phosphate (R12956, EC 3.2.2.10). Catalysed by pyrimidine/purine-5'-nucleotide nucleosidase: Asuc_1200.
Thymidine <=> dTMP. dTMP + H2O <=> Thymidine + Orthophosphate (R01569, EC 3.1.3.5). Catalysed by 5'/3'-nucleotidase: Asuc_0562; 5'-nucleotidase / UDP-sugar diphosphatase: Asuc_1925.
7,8-Diaminononanoate <=> 8-Amino-7-(carboxyamino)nonanoate. 7,8-Diaminononanoate + CO2 <=> 8-Amino-7-(carboxyamino)nonanoate (R12933, EC 6.3.3.3). Catalysed by dethiobiotin synthetase: Asuc_1117.
Biotin <=> Biotinyl-5'-AMP. ATP + Biotin <=> Diphosphate + Biotinyl-5'-AMP (R01074, EC 6.3.4.15). Catalysed by BirA family transcriptional regulator, biotin operon repressor / biotin---[acetyl-CoA-carboxylase] ligase: Asuc_0892.
Biotinyl-5'-AMP <=> Holo-[carboxylase]. Biotinyl-5'-AMP + Apo-[carboxylase] <=> AMP + Holo-[carboxylase] (R05145, EC 6.3.4.15). Catalysed by BirA family transcriptional regulator, biotin operon repressor / biotin---[acetyl-CoA-carboxylase] ligase: Asuc_0892.
HCO3- <=> CO2. HCO3- + H+ <=> CO2 + H2O (R10092, EC 4.2.1.1). Catalysed by carbonic anhydrase: Asuc_1199.
Starch <=> Dextrin. Starch <=> Dextrin + Maltose (R02112, EC 3.2.1.1). Catalysed by alpha-amylase: Asuc_0315.
Maltodextrin <=> Maltose. Maltodextrin + H2O <=> Maltose (R11262, EC 3.2.1.1). Catalysed by alpha-amylase: Asuc_0315.
Maltose <=> D-Glucose. Maltose + H2O <=> 2 D-Glucose (R00028, EC 3.2.1.20). Catalysed by alpha-glucosidase: Asuc_0149.
Maltose <=> D-Glucose. Amylose + n D-Glucose <=> n Maltose (R05196, EC 2.4.1.25). Catalysed by 4-alpha-glucanotransferase: Asuc_0312, Asuc_1351.
Tetrahydrobiopterin <=> 7,8-Dihydrobiopterin. Tetrahydrobiopterin + NADP+ <=> 7,8-Dihydrobiopterin + NADPH + H+ (R11765, EC 1.5.1.3). Catalysed by dihydrofolate reductase: Asuc_0714.
L-2,4-Diaminobutanoate <=> 1,3-Diaminopropane. L-2,4-Diaminobutanoate <=> 1,3-Diaminopropane + CO2 (R07650, EC 4.1.1.86). Catalysed by L-2,4-diaminobutyrate decarboxylase: Asuc_1496.
S-(Hydroxymethyl)glutathione <=> S-Formylglutathione. S-(Hydroxymethyl)glutathione + NAD+ <=> S-Formylglutathione + NADH + H+ (R06983, EC 1.1.1.284). Catalysed by S-(hydroxymethyl)glutathione dehydrogenase / alcohol dehydrogenase: Asuc_0067.
S-Formylglutathione <=> Formate. S-Formylglutathione + H2O <=> Formate + Glutathione (R00527, EC 3.1.2.12). Catalysed by S-formylglutathione hydrolase: Asuc_0066.
Trimethylamine <=> Trimethylamine N-oxide. Trimethylamine + 2 Ferricytochrome c + H2O <=> Trimethylamine N-oxide + 2 Ferrocytochrome c + 2 H+ (R02560, EC 1.7.2.3). Catalysed by trimethylamine-N-oxide reductase (cytochrome c): Asuc_0898; trimethylamine-N-oxide reductase (cytochrome c): Asuc_1914, Asuc_1916.
Molybdoenzyme molybdenum cofactor <=> Guanylyl molybdenum cofactor. Molybdoenzyme molybdenum cofactor + GTP <=> Guanylyl molybdenum cofactor + Diphosphate (R11581, EC 2.7.7.77). Catalysed by molybdenum cofactor guanylyltransferase: Asuc_0310.
Propanoate <=> Propanoyl phosphate. ATP + Propanoate <=> ADP + Propanoyl phosphate (R01353, EC 2.7.2.1). Catalysed by acetate kinase: Asuc_1661.
D-Tagatose 6-phosphate <=> D-Tagatose 1,6-bisphosphate. D-Tagatose 6-phosphate + ATP <=> D-Tagatose 1,6-bisphosphate + ADP (R03236, EC 2.7.1.11). Catalysed by 6-phosphofructokinase 1: Asuc_0687.
D-Tagatose 6-phosphate <=> D-Tagatose 1,6-bisphosphate. CTP + D-Tagatose 6-phosphate <=> CDP + D-Tagatose 1,6-bisphosphate (R03237, EC 2.7.1.11). Catalysed by 6-phosphofructokinase 1: Asuc_0687.
D-Tagatose 6-phosphate <=> D-Tagatose 1,6-bisphosphate. UTP + D-Tagatose 6-phosphate <=> UDP + D-Tagatose 1,6-bisphosphate (R03238, EC 2.7.1.11). Catalysed by 6-phosphofructokinase 1: Asuc_0687.
D-Tagatose 6-phosphate <=> D-Tagatose 1,6-bisphosphate. ITP + D-Tagatose 6-phosphate <=> IDP + D-Tagatose 1,6-bisphosphate (R03239, EC 2.7.1.11). Catalysed by 6-phosphofructokinase 1: Asuc_0687.
myo-Inositol 4-phosphate <=> myo-Inositol. myo-Inositol 4-phosphate + H2O <=> myo-Inositol + Orthophosphate (R01186, EC 3.1.3.25). Catalysed by myo-inositol-1(or 4)-monophosphatase: Asuc_0861.
Glycerone <=> Glycerone phosphate. Phosphoenolpyruvate + Glycerone <=> Pyruvate + Glycerone phosphate (R01012, EC 2.7.1.121). Catalysed by phosphoenolpyruvate---glycerone phosphotransferase subunit DhaK: Asuc_1441, Asuc_1586; phosphoenolpyruvate---glycerone phosphotransferase subunit DhaL: Asuc_1440, Asuc_1585; phosphoenolpyruvate---glycerone phosphotransferase subunit DhaM: Asuc_1439.
4-Aminobutyraldehyde <=> 4-Aminobutanoate. 4-Aminobutyraldehyde + NADP+ + H2O <=> 4-Aminobutanoate + NADPH + H+ (R01986, EC 1.2.1.3). Catalysed by aldehyde dehydrogenase (NAD+): Asuc_1065.
4-Aminobutyraldehyde <=> 4-Aminobutanoate. 4-Aminobutyraldehyde + NAD+ + H2O <=> 4-Aminobutanoate + NADH + H+ (R02549, EC 1.2.1.3). Catalysed by aldehyde dehydrogenase (NAD+): Asuc_1065.
3,4-Dihydroxymandelaldehyde <=> 3,4-Dihydroxyphenylethyleneglycol. 3,4-Dihydroxyphenylethyleneglycol + NAD+ <=> 3,4-Dihydroxymandelaldehyde + NADH + H+ (R04880, EC 1.1.1.1). Catalysed by S-(hydroxymethyl)glutathione dehydrogenase / alcohol dehydrogenase: Asuc_0067; acetaldehyde dehydrogenase / alcohol dehydrogenase: Asuc_0591; alcohol dehydrogenase: Asuc_0403.
Creatinine <=> N-Methylhydantoin. Creatinine + H2O <=> N-Methylhydantoin + Ammonia (R02922, EC 3.5.4.21). Catalysed by cytosine/creatinine deaminase: Asuc_1190.
3'-Phosphoadenylyl sulfate <=> Adenylyl sulfate. 3'-Phosphoadenylyl sulfate + H2O <=> Adenylyl sulfate + Orthophosphate (R00508, EC 3.1.3.7). Catalysed by 3'(2'), 5'-bisphosphate nucleotidase: Asuc_0226.
D-Galactose <=> D-Tagatose (R13545, EC 5.3.1.4). Catalysed by L-arabinose isomerase: Asuc_0494.
UDP-L-arabinose <=> UDP-L-arabinofuranose (R09009, EC 5.4.99.9). Catalysed by UDP-galactopyranose mutase: Asuc_0821.
Lactose <=> alpha-D-Glucose + D-Galactose. Lactose + H2O <=> alpha-D-Glucose + D-Galactose (R01678, EC 3.2.1.23). Catalysed by beta-galactosidase: Asuc_1398.
Raffinose <=> Melibiose. Raffinose + H2O <=> Melibiose + D-Fructose (R02410, EC 3.2.1.26). Catalysed by beta-fructofuranosidase: Asuc_1829.
Stachyose <=> D-Gal alpha 1->6D-Gal alpha 1->6D-Glucose. Stachyose + H2O <=> D-Gal alpha 1->6D-Gal alpha 1->6D-Glucose + D-Fructose (R03635, EC 3.2.1.26). Catalysed by beta-fructofuranosidase: Asuc_1829.
sn-Glycerol 3-phosphate <=> Glycerone phosphate. sn-Glycerol 3-phosphate + NAD+ <=> Glycerone phosphate + NADH + H+ (R00842, EC 1.1.1.94). Catalysed by glycerol-3-phosphate dehydrogenase (NAD(P)+): Asuc_0385.
